Pantothenate and CoA biosynthesis in Colibacter massiliensis (metagenomic species pangenome msp_1040c)
Subsystem of Gut microbiome atlas model msp_1040c, a genome-scale metabolic model of Colibacter massiliensis (metagenomic species pangenome msp_1040c). It holds 11 reactions.
The model file names no subsystems; reactions are grouped by the subsystem or pathway that their identifiers have in BiGG, VMH, KEGG or MetaCyc, so a group may be only a fragment of its pathway.

- 2 Pyruvate + H+ -> CO2 + ALCTT in the cytosol. 2-Acetolactate pyruvate-lyase (carboxylating) (EC 2.2.1.6, 4.1.3.18), no gene assigned.
- NADPH + H+ + ALCTT -> NADP + 2,3-Dihydroxy-isovalerate in the cytosol. 2,3-Dihydroxy-3-methylbutanoate:NADP+ oxidoreductase (isomerizing) (EC 1.1.1.86), no gene assigned.
- NADPH + H+ + 2-Dehydropantoate -> NADP + Pantoate in the cytosol. (R)-Pantoate:NADP+ 2-oxidoreductase (EC 1.1.1.169), no gene assigned.
- ATP + Pantetheine -> ADP + Phosphopantetheine in the cytosol. ATP:pantothenate 4'-phosphotransferase (EC 2.7.1.33, 2.7.1.34), no gene assigned.
- ATP + Phosphopantetheine <-> PPi + Dephospho-CoA in the cytosol. ATP:pantetheine-4'-phosphate adenylyltransferase (EC 2.7.7.3), no gene assigned.
- ATP + Dephospho-CoA -> ADP + CoA in the cytosol. ATP:dephospho-CoA 3'-phosphotransferase (EC 2.7.1.24), no gene assigned.
- ATP + N-Pantothenoylcysteine <-> ADP + (R)-4'-Phosphopantothenoyl-L-cysteine in the cytosol. ATP:pantothenate 4'-phosphotransferase (EC 2.7.1.33), no gene assigned.
- H+ + (R)-4'-Phosphopantothenoyl-L-cysteine -> CO2 + Phosphopantetheine in the cytosol. N-[(R)-4'-Phosphopantothenoyl]-L-cysteine carboxy-lyase (EC 4.1.1.36), no gene assigned.
- CoA + apo-ACP -> Adenosine 3-5-bisphosphate + ACP in the cytosol. CoA:apo-[acyl-carrier-protein] pantetheinephosphotransferase (EC 2.7.8.7), no gene assigned.
- ATP + PAN -> ADP + 4-phosphopantothenate in the cytosol. ATP:pantothenate 4'-phosphotransferase (EC 2.7.1.33), no gene assigned.
- CTP + L-Cysteine + 4-phosphopantothenate -> PPi + CMP + (R)-4'-Phosphopantothenoyl-L-cysteine in the cytosol. phosphopantothenate-cysteine ligase (EC 6.3.2.5), no gene assigned.